One subsystem of Rectum.out.p_ctg.gfa.seq.fa.len.circular.fa.047 (ParkinsonLab/ChickenGIT_modeling), a genome-scale metabolic model of an organism or community that the file does not name: 12 reactions and 1 gene.

- D-3-Hydroxyhexanoyl-[acp] <=> H2O + (2E)-Hexenoyl-[acp] in the cytosol. (3R)-3-Hydroxybutanoyl-[acyl-carrier-protein] hydro-lyase (EC 2.3.1.85, 2.3.1.86), encoded by Rectum_out_p_ctg_gfa_seq_fa_len_circular_939861_938272. KEGG R04954; MetaNetX MNXR94887.
- R-3-hydroxypalmitoyl-acyl-carrierprotein- <=> H2O + (2E)-Hexadecenoyl-[acp] in the cytosol. (3R)-3-Hydroxypalmitoyl-[acyl-carrier-protein] hydro-lyase (EC 2.3.1.85, 2.3.1.86), encoded by Rectum_out_p_ctg_gfa_seq_fa_len_circular_939861_938272. KEGG R04544; MetaNetX MNXR94881.
- (R)-3-Hydroxyoctanoyl-[acyl-carrier protein] => H2O + (2E)-Octenoyl-[acp] in the cytosol. (3R)-3-Hydroxybutanoyl-[acyl-carrier-protein] hydro-lyase (EC 2.3.1.85, 2.3.1.86), encoded by Rectum_out_p_ctg_gfa_seq_fa_len_circular_939861_938272. KEGG R04537; MetaNetX MNXR94888.
- HMA <=> H2O + (2E)-Tetradecenoyl-[acp] in the cytosol. (3R)-3-Hydroxypalmitoyl-[acyl-carrier-protein] hydro-lyase (EC 2.3.1.85, 2.3.1.86), encoded by Rectum_out_p_ctg_gfa_seq_fa_len_circular_939861_938272. KEGG R04568; MetaNetX MNXR94879.
- NADP + R-3-hydroxypalmitoyl-acyl-carrierprotein- <=> H+ + NADPH + 3-oxohexadecanoyl-acp in the cytosol. (3R)-3-Hydroxypalmitoyl-[acyl-carrier-protein]:NADP+ oxidoreductase (EC 2.3.1.85, 2.3.1.86), encoded by Rectum_out_p_ctg_gfa_seq_fa_len_circular_939861_938272. KEGG R04543; MetaNetX MNXR94946.
- NADP + D-3-Hydroxyhexanoyl-[acp] <=> H+ + NADPH + 3-Oxohexanoyl-[acp] in the cytosol. (3R)-3-Hydroxyhexanoyl-[acyl-carrier-protein]:NADP+ oxidoreductase (EC 2.3.1.85, 2.3.1.86), encoded by Rectum_out_p_ctg_gfa_seq_fa_len_circular_939861_938272. KEGG R04953; MetaNetX MNXR94952.
- H+ + NADPH + 3-oxodecanoyl-acp => NADP + (R)-3-Hydroxydecanoyl-[acyl-carrier protein] in the cytosol. (3R)-3-Hydroxydecanoyl-[acyl-carrier-protein]:NADP+ oxidoreductase (EC 2.3.1.85, 2.3.1.86), encoded by Rectum_out_p_ctg_gfa_seq_fa_len_circular_939861_938272. KEGG R04534; MetaNetX MNXR94941.
- (R)-3-Hydroxydecanoyl-[acyl-carrier protein] <=> H2O + (2E)-Decenoyl-[acp] in the cytosol. (3R)-3-Hydroxybutanoyl-[acyl-carrier-protein] hydro-lyase (EC 2.3.1.85, 2.3.1.86), encoded by Rectum_out_p_ctg_gfa_seq_fa_len_circular_939861_938272. KEGG R04535; MetaNetX MNXR94876.
- NADP + (R)-3-Hydroxybutanoyl-[acyl-carrier protein] <=> H+ + NADPH + Acetoacetyl-ACP in the cytosol. (3R)-3-Hydroxybutanoyl-[acyl-carrier protein]:NADP+ oxidoreductase (EC 2.3.1.85, 2.3.1.86), encoded by Rectum_out_p_ctg_gfa_seq_fa_len_circular_939861_938272. KEGG R04533; MetaNetX MNXR94951.
- NADP + D-3-Hydroxydodecanoyl-[acp] <=> H+ + NADPH + 3-oxododecanoyl-acp in the cytosol. (3R)-3-Hydroxydodecanoyl-[acyl-carrier-protein]:NADP+ oxidoreductase (EC 2.3.1.85, 2.3.1.86), encoded by Rectum_out_p_ctg_gfa_seq_fa_len_circular_939861_938272. KEGG R04964; MetaNetX MNXR94942.
- NADP + (R)-3-Hydroxyoctanoyl-[acyl-carrier protein] <=> H+ + NADPH + 3-oxooctanoyl-acp in the cytosol. (3R)-3-Hydroxyoctanoyl-[acyl-carrier-protein]:NADP+ oxidoreductase (EC 2.3.1.85, 2.3.1.86), encoded by Rectum_out_p_ctg_gfa_seq_fa_len_circular_939861_938272. KEGG R04536; MetaNetX MNXR94953.
- NADP + HMA <=> H+ + NADPH + 3-oxotetradecanoyl-acp in the cytosol. (3R)-3-Hydroxytetradecanoyl-[acyl-carrier-protein]:NADP+ oxidoreductase (EC 2.3.1.85, 2.3.1.86), encoded by Rectum_out_p_ctg_gfa_seq_fa_len_circular_939861_938272. KEGG R04566; MetaNetX MNXR94944.

Subsystem: PWY-8427